Pathway: Biosynthesis of ansamycins - Streptomyces sp. SirexAA-E
KEGG pathway ssx01051
Organism: Streptomyces sp. SirexAA-E (Prokaryotes > Bacteria > Actinomycetota > Streptomyces)
Genes are placed on KEGG's reference pathway by orthology. The organism may not use every step.
Only part of this genome's gene assignments is listed here.
Class: Metabolism > Metabolism of terpenoids and polyketides

Reactions:
- Aminofructose 6-phosphate => Iminoerythrose 4-phosphate. Aminofructose 6-phosphate + D-Ribose 5-phosphate <=> Iminoerythrose 4-phosphate + Sedoheptulose 7-phosphate (R06590, EC 2.2.1.1). Catalysed by transketolase: SACTE_0563, SACTE_1355, SACTE_1739, SACTE_1740, SACTE_5955, SACTE_5956.
